Retinol metabolism in Burkholderia multivorans
Subsystem of 87883.148 (emmamglass/ProbioticsAndWomensHealth), a genome-scale metabolic model of Burkholderia multivorans. It holds 3 reactions and 14 genes.
The model file names no subsystems; reactions are grouped by the subsystem or pathway that their identifiers have in BiGG, VMH, KEGG or MetaCyc, so a group may be only a fragment of its pathway.
Identifiers like rpa:RPA2018 are KEGG genes, often of other species, which seem to stand in for this genome's matching genes.

reaction | equation | compartment | EC | gene rule | PMID
rxn32074_c: Retinol Dehydrogenase | Retinol + NAD <=> Retinal + NADH + H+ | cytosol | 1.1.1.1, 1.1.1.105 | rpa:RPA2018 or sli:Slin_4200 or bmul:NP80_1832 or paj:PAJ_1939 or dhd:Dhaf_4212 or bic:LMTR13_15780 or bxe:Bxe_B2518 or bxe:Bxe_C1266 or bmk:DM80_2361 or brl:BZG35_12830 or reh:H16_B1699 or bxe:Bxe_B2357 or bmu:Bmul_4573 | -
rxn33016_c: Retinol: Nadp+ Oxidoreductase | NADP + Retinol <=> NADPH + H+ + Retinal | cytosol | 1.1.1.-, 1.1.1.300 | aqd:D1816_06350 | -
rxn11894_c: rxn11894 | 9-cis-Retinol + NADP <=> 9-cis-Retinal + NADPH + H+ | cytosol | 1.1.1.- | aqd:D1816_06350 | -